Pathway: Biosynthesis of secondary metabolites - Elizabethkingia bruuniana (part 2 of 2)
KEGG pathway egm01110
Organism: Elizabethkingia bruuniana (Prokaryotes > Bacteria > Bacteroidota > Elizabethkingia)
Derived from the reference map by orthology, which does not show that the pathway is active here.

Further reactions:
- Acetyl-CoA <=> Malonyl-CoA. ATP + Acetyl-CoA + HCO3- <=> ADP + Orthophosphate + Malonyl-CoA (R00742, EC 6.4.1.2). Catalysed by acetyl-CoA carboxylase, biotin carboxylase subunit: AYC65_15865; acetyl-CoA carboxylase carboxyl transferase subunit alpha: AYC65_15915; acetyl-CoA carboxylase carboxyl transferase subunit beta: AYC65_18100; acetyl-CoA carboxylase biotin carboxyl carrier protein: AYC65_15860.
- Acetate <=> Acetyl-CoA. ATP + Acetate + CoA <=> AMP + Diphosphate + Acetyl-CoA (R00235, EC 6.2.1.1). Catalysed by acetyl-CoA synthetase: AYC65_07910.
- Propanoyl-CoA + Acetyl-CoA <=> 2-Methylacetoacetyl-CoA. Propanoyl-CoA + Acetyl-CoA <=> CoA + 2-Methylacetoacetyl-CoA (R00927, EC 2.3.1.16). Catalysed by acetyl-CoA acyltransferase: AYC65_07085.
- cis-beta-D-Glucosyl-2-hydroxycinnamate <=> cis-2-Hydroxycinnamate. cis-beta-D-Glucosyl-2-hydroxycinnamate + H2O <=> cis-2-Hydroxycinnamate + D-Glucose (R04998, EC 3.2.1.21). Catalysed by beta-glucosidase: AYC65_00515, AYC65_01215, AYC65_03640, AYC65_11630; beta-glucosidase: AYC65_03735.
- Acetaldehyde <=> Acetate. Acetaldehyde + NADP+ + H2O <=> Acetate + NADPH + H+ (R00711, EC 1.2.1.-). Catalysed by aldehyde dehydrogenase: AYC65_01555.
- Malonyl-CoA <=> Dodecanoyl-[acyl-carrier protein]. Malonyl-CoA + Acetyl-CoA <=> Dodecanoyl-[acyl-carrier protein] (R11671). Catalysed by 3-oxoacyl-[acyl-carrier protein] reductase: AYC65_17405; [acyl-carrier-protein] S-malonyltransferase: AYC65_19045.
- L-Aspartate <=> Oxaloacetate. L-Aspartate + 2-Oxoglutarate <=> Oxaloacetate + L-Glutamate (R00355, EC 2.6.1.1). Catalysed by aspartate aminotransferase: AYC65_04880, AYC65_06865, AYC65_13995.
- Oxaloacetate <=> Phosphoenolpyruvate. ATP + Oxaloacetate <=> ADP + Phosphoenolpyruvate + CO2 (R00341, EC 4.1.1.49). Catalysed by phosphoenolpyruvate carboxykinase (ATP): AYC65_19055.
- Pyruvate <=> Phosphoenolpyruvate. ATP + Pyruvate <=> ADP + Phosphoenolpyruvate (R00200, EC 2.7.1.40). Catalysed by pyruvate kinase: AYC65_15540.
- Pyruvate <=> Acetyl-CoA. Pyruvate + CoA + NAD+ <=> Acetyl-CoA + CO2 + NADH + H+ (R00209, EC 1.2.1.104). Catalysed by pyruvate dehydrogenase E1 component subunit alpha: AYC65_08255; pyruvate dehydrogenase E1 component subunit beta: AYC65_14960; dihydrolipoyl dehydrogenase: AYC65_05315, AYC65_05975; pyruvate dehydrogenase E2 component (dihydrolipoyllysine-residue acetyltransferase): AYC65_08250.
- Sinapyl alcohol <=> Syringyl lignin (R03919, EC 1.11.1.21). Catalysed by catalase-peroxidase: AYC65_08870.
- L-Tyrosine <=> 3-(4-Hydroxyphenyl)pyruvate. L-Tyrosine + 2-Oxoglutarate <=> 3-(4-Hydroxyphenyl)pyruvate + L-Glutamate (R00734, EC 2.6.1.1, 2.6.1.9). Catalysed by aspartate aminotransferase: AYC65_04880, AYC65_06865, AYC65_13995; histidinol-phosphate aminotransferase: AYC65_10610.
- Coniferyl alcohol <=> Guaiacyl lignin (R02596, EC 1.11.1.21). Catalysed by catalase-peroxidase: AYC65_08870.
- 4-Coumaryl alcohol <=> p-Hydroxyphenyl lignin (R04007, EC 1.11.1.21). Catalysed by catalase-peroxidase: AYC65_08870.
- Dimethylallyl diphosphate <=> tRNA containing 6-isopentenyladenosine. Dimethylallyl diphosphate + tRNA adenine <=> Diphosphate + tRNA containing 6-isopentenyladenosine (R01122, EC 2.5.1.75). Catalysed by tRNA dimethylallyltransferase: AYC65_15260.
- Menaquinone <=> Menaquinol. Menaquinone + H+ + NADH <=> Menaquinol + NAD+ (R02964, EC 1.6.5.2). Catalysed by NAD(P)H dehydrogenase (quinone): AYC65_09155; NAD(P)H dehydrogenase (quinone): AYC65_13740.
- Phylloquinol <=> Phylloquinone. Phylloquinone + NADH + H+ <=> Phylloquinol + NAD+ (R03816, EC 1.6.5.2). Catalysed by NAD(P)H dehydrogenase (quinone): AYC65_09155; NAD(P)H dehydrogenase (quinone): AYC65_13740.
- (S)-2-Acetolactate <=> (R)-Acetoin. (S)-2-Acetolactate <=> (R)-Acetoin + CO2 (R02948, EC 4.1.1.5). Catalysed by acetolactate decarboxylase: AYC65_04995, AYC65_18175.
- 2-Oxoglutarate <=> Succinyl-CoA. 2-Oxoglutarate + CoA + NAD+ <=> Succinyl-CoA + CO2 + NADH + H+ (R08549, EC 1.2.1.105). Catalysed by 2-oxoglutarate dehydrogenase E1 component: AYC65_08490; dihydrolipoyl dehydrogenase: AYC65_05315, AYC65_05975; 2-oxoglutarate dehydrogenase E2 component (dihydrolipoamide succinyltransferase): AYC65_05690, AYC65_08485.
- L-Glutamate <=> 2-Oxoglutarate. 2 L-Glutamate + NADP+ <=> L-Glutamine + 2-Oxoglutarate + NADPH + H+ (R00114, EC 1.4.1.13). Catalysed by glutamate synthase (NADPH) large chain: AYC65_05065; glutamate synthase (NADPH) small chain: gltD (AYC65_05070).
- N-Acetyl-L-glutamate <=> N-Acetyl-L-glutamate 5-phosphate. ATP + N-Acetyl-L-glutamate <=> ADP + N-Acetyl-L-glutamate 5-phosphate (R02649, EC 2.7.2.8). Catalysed by acetylglutamate kinase: AYC65_18590.
- Links L-2,4-Diaminobutanoate and 1,3-Diaminopropane. L-2,4-Diaminobutanoate <=> 1,3-Diaminopropane + CO2 (R07650, EC 4.1.1.86). Catalysed by L-2,4-diaminobutyrate decarboxylase: AYC65_06740.
- Uroporphyrinogen I <=> Coproporphyrinogen I. Uroporphyrinogen I <=> Coproporphyrinogen I + 4 CO2 (R04972, EC 4.1.1.37). Catalysed by uroporphyrinogen decarboxylase: hemE.
- 3-Phospho-D-glycerate <=> 3-Phospho-D-glyceroyl phosphate. ATP + 3-Phospho-D-glycerate <=> ADP + 3-Phospho-D-glyceroyl phosphate (R01512, EC 2.7.2.3). Catalysed by phosphoglycerate kinase: pgk (AYC65_17460).
- 3-Phospho-D-glycerate <=> 3-Phosphonooxypyruvate. 3-Phospho-D-glycerate + NAD+ <=> 3-Phosphonooxypyruvate + NADH + H+ (R01513, EC 1.1.1.95). Catalysed by D-3-phosphoglycerate dehydrogenase / 2-oxoglutarate reductase: AYC65_06000, AYC65_07955, AYC65_18715.
- L-Serine <=> Pyruvate. L-Serine <=> Pyruvate + Ammonia (R00220, EC 4.3.1.17, 4.3.1.19). Catalysed by L-serine dehydratase: AYC65_03175; threonine dehydratase: AYC65_00175.
- O-Phospho-L-serine <=> 3-Phosphonooxypyruvate. O-Phospho-L-serine + 2-Oxoglutarate <=> 3-Phosphonooxypyruvate + L-Glutamate (R04173, EC 2.6.1.52). Catalysed by phosphoserine aminotransferase: AYC65_06005.
- L-Serine <=> L-Cysteine. L-Serine + Hydrogen sulfide <=> L-Cysteine + H2O (R00891, EC 4.2.1.22). Catalysed by cystathionine beta-synthase: AYC65_04970, AYC65_12050.
- L-Serine <=> L-Cystathionine. L-Serine + L-Homocysteine <=> L-Cystathionine + H2O (R01290, EC 4.2.1.22). Catalysed by cystathionine beta-synthase: AYC65_04970, AYC65_12050.
- L-Cystathionine <=> L-Homocysteine. L-Cystathionine + H2O <=> L-Homocysteine + Ammonia + Pyruvate (R01286, EC 4.4.1.13). Catalysed by cysteine-S-conjugate beta-lyase: AYC65_11145.
- L-Homocysteine <=> L-Methionine. 5-Methyltetrahydrofolate + L-Homocysteine <=> Tetrahydrofolate + L-Methionine (R00946, EC 2.1.1.13). Catalysed by 5-methyltetrahydrofolate--homocysteine methyltransferase: AYC65_19670, AYC65_19680.
- 2-(2'-Methylthio)ethylmalic acid <=> 3-(2'-Methylthio)ethylmalic acid (R08620, EC 4.2.1.170). Catalysed by 3-isopropylmalate/(R)-2-methylmalate dehydratase large subunit: AYC65_05150.
- 2-Oxo-5-methylthiopentanoic acid <=> Homomethionine. 2-Oxo-5-methylthiopentanoic acid + L-Amino acid <=> Homomethionine + 2-Oxo acid (R08622, EC 2.6.1.-). Catalysed by branched-chain amino acid aminotransferase: AYC65_08075.
- L-Homocysteine <=> L-Methionine. 5-Methyltetrahydropteroyltri-L-glutamate + L-Homocysteine <=> Tetrahydropteroyltri-L-glutamate + L-Methionine (R04405, EC 2.1.1.14). Catalysed by 5-methyltetrahydropteroyltriglutamate--homocysteine methyltransferase: AYC65_12085.
- 2-Phospho-D-glycerate <=> Phosphoenolpyruvate. 2-Phospho-D-glycerate <=> Phosphoenolpyruvate + H2O (R00658, EC 4.2.1.11). Catalysed by enolase 1/2/3: eno (AYC65_19480).
- 2-Phospho-D-glycerate <=> 3-Phospho-D-glycerate (R01518, EC 5.4.2.12). Catalysed by 2,3-bisphosphoglycerate-independent phosphoglycerate mutase: AYC65_06095.
- Ammonia <=> L-Glutamine. L-Glutamine + H2O <=> L-Glutamate + Ammonia (R00256, EC 3.5.1.2, 6.3.5.5). Catalysed by glutaminase: AYC65_11885; carbamoyl-phosphate synthase large subunit: AYC65_00605, AYC65_07890; carbamoyl-phosphate synthase small subunit: AYC65_07900.
- L-Proline <=> (S)-1-Pyrroline-5-carboxylate. L-Proline + NAD+ <=> (S)-1-Pyrroline-5-carboxylate + NADH + H+ (R01248, EC 1.5.1.2). Catalysed by pyrroline-5-carboxylate reductase: AYC65_04705.
- L-Proline <=> (S)-1-Pyrroline-5-carboxylate. L-Proline + NADP+ <=> (S)-1-Pyrroline-5-carboxylate + NADPH + H+ (R01251, EC 1.5.1.2). Catalysed by pyrroline-5-carboxylate reductase: AYC65_04705.
- L-Proline <=> (S)-1-Pyrroline-5-carboxylate. L-Proline + Quinone <=> (S)-1-Pyrroline-5-carboxylate + Hydroquinone (R01253, EC 1.5.5.2). Catalysed by proline dehydrogenase: AYC65_05890.
- ATP + Glycerol <=> ADP + sn-Glycerol 3-phosphate (R00847, EC 2.7.1.30). Catalysed by glycerol kinase: glpK (AYC65_05475).
- CDP-diacylglycerol <=> Phosphatidylserine. CDP-diacylglycerol + L-Serine <=> CMP + Phosphatidylserine (R01800, EC 2.7.8.8). Catalysed by CDP-diacylglycerol---serine O-phosphatidyltransferase: AYC65_14970.
- Phosphatidylserine <=> Phosphatidylethanolamine. Phosphatidylserine <=> Phosphatidylethanolamine + CO2 (R02055, EC 4.1.1.65). Catalysed by phosphatidylserine decarboxylase: AYC65_16300.
- Phosphatidate <=> CDP-diacylglycerol. CTP + Phosphatidate <=> Diphosphate + CDP-diacylglycerol (R01799, EC 2.7.7.41). Catalysed by phosphatidate cytidylyltransferase: AYC65_16305.
- Phosphatidate <=> 1-Acyl-sn-glycerol 3-phosphate. Phosphatidate + CoA <=> 1-Acyl-sn-glycerol 3-phosphate + Acyl-CoA (R02241, EC 2.3.1.51). Catalysed by 1-acyl-sn-glycerol-3-phosphate acyltransferase: AYC65_00115.
- Phosphatidylcholine <=> 1,2-Diacyl-sn-glycerol. Phosphatidylcholine + H2O <=> 1,2-Diacyl-sn-glycerol + Choline phosphate (R01312, EC 3.1.4.3). Catalysed by phospholipase C: AYC65_05505.
- 1,2-Diacyl-sn-glycerol <=> Phosphatidate. ATP + 1,2-Diacyl-sn-glycerol <=> ADP + Phosphatidate (R02240, EC 2.7.1.107). Catalysed by diacylglycerol kinase (ATP): AYC65_05985.
- Phosphatidylethanolamine <=> 1,2-Diacyl-sn-glycerol. Phosphatidylethanolamine + H2O <=> 1,2-Diacyl-sn-glycerol + Ethanolamine phosphate (R02052, EC 3.1.4.3). Catalysed by phospholipase C: AYC65_05505.
- ADP <=> ATP. ATP + NDP <=> ADP + Nucleoside triphosphate (R00331, EC 2.7.4.6). Catalysed by nucleoside-diphosphate kinase: AYC65_06935.
- L-Ornithine <=> L-Glutamate 5-semialdehyde. L-Ornithine + 2-Oxoglutarate <=> L-Glutamate 5-semialdehyde + L-Glutamate (R00667, EC 2.6.1.13). Catalysed by ornithine--oxo-acid transaminase: rocD (AYC65_15870).
- N-Acetyl-L-glutamate 5-semialdehyde <=> N-Acetyl-L-glutamate 5-phosphate. N-Acetyl-L-glutamate 5-semialdehyde + Orthophosphate + NADP+ <=> N-Acetyl-L-glutamate 5-phosphate + NADPH + H+ (R03443, EC 1.2.1.38). Catalysed by N-acetyl-gamma-glutamyl-phosphate reductase: AYC65_18575.
- sn-Glycerol 3-phosphate <=> Glycerone phosphate. sn-Glycerol 3-phosphate + NAD+ <=> Glycerone phosphate + NADH + H+ (R00842, EC 1.1.1.94). Catalysed by glycerol-3-phosphate dehydrogenase (NAD(P)+): AYC65_11365.
- sn-Glycerol 3-phosphate <=> Glycerone phosphate. sn-Glycerol 3-phosphate + NADP+ <=> Glycerone phosphate + NADPH + H+ (R00844, EC 1.1.1.94). Catalysed by glycerol-3-phosphate dehydrogenase (NAD(P)+): AYC65_11365.
- sn-Glycerol 3-phosphate <=> Glycerone phosphate. sn-Glycerol 3-phosphate + FAD <=> Glycerone phosphate + FADH2 (R00848, EC 1.1.5.3). Catalysed by glycerol-3-phosphate dehydrogenase: AYC65_05480.
- D-Ribulose 5-phosphate <=> D-Xylulose 5-phosphate (R01529, EC 5.1.3.1). Catalysed by ribulose-phosphate 3-epimerase: AYC65_06925.
- 2-Polyprenyl-6-methoxy-1,4-benzoquinone <=> 2-Polyprenyl-3-methyl-6-methoxy-1,4-benzoquinone. 2-Polyprenyl-6-methoxy-1,4-benzoquinone + S-Adenosyl-L-methionine <=> 2-Polyprenyl-3-methyl-6-methoxy-1,4-benzoquinone + S-Adenosyl-L-homocysteine (R08774). Catalysed by demethylmenaquinone methyltransferase / 2-methoxy-6-polyprenyl-1,4-benzoquinol methylase: AYC65_10385.
- D-Fructose 6-phosphate <=> D-Fructose 1,6-bisphosphate. ATP + D-Fructose 6-phosphate <=> ADP + D-Fructose 1,6-bisphosphate (R00756, EC 2.7.1.11). Catalysed by 6-phosphofructokinase 1: AYC65_13860.
- D-Fructose 1,6-bisphosphate <=> Glycerone phosphate + D-Glyceraldehyde 3-phosphate (R01068, EC 4.1.2.13). Catalysed by fructose-bisphosphate aldolase, class II: AYC65_18105; fructose-bisphosphate aldolase, class I: AYC65_17735.
- D-Glyceraldehyde 3-phosphate <=> Glycerone phosphate (R01015, EC 5.3.1.1). Catalysed by triosephosphate isomerase (TIM): AYC65_11385.
- D-Glyceraldehyde 3-phosphate <=> 3-Phospho-D-glyceroyl phosphate. D-Glyceraldehyde 3-phosphate + Orthophosphate + NAD+ <=> 3-Phospho-D-glyceroyl phosphate + NADH + H+ (R01061, EC 1.2.1.12, 1.2.1.59). Catalysed by glyceraldehyde 3-phosphate dehydrogenase (phosphorylating): AYC65_13865; glyceraldehyde-3-phosphate dehydrogenase (NAD(P)+) (phosphorylating): AYC65_17730.
- D-Glyceraldehyde 3-phosphate <=> 3-Phospho-D-glyceroyl phosphate. D-Glyceraldehyde 3-phosphate + Orthophosphate + NADP+ <=> 3-Phospho-D-glyceroyl phosphate + NADPH + H+ (R01063, EC 1.2.1.59). Catalysed by glyceraldehyde-3-phosphate dehydrogenase (NAD(P)+) (phosphorylating): AYC65_17730.
- D-Glyceraldehyde 3-phosphate + D-Fructose 6-phosphate <=> D-Erythrose 4-phosphate + D-Xylulose 5-phosphate. D-Fructose 6-phosphate + D-Glyceraldehyde 3-phosphate <=> D-Erythrose 4-phosphate + D-Xylulose 5-phosphate (R01067, EC 2.2.1.1). Catalysed by transketolase: AYC65_01220, AYC65_01225.
- D-Glyceraldehyde 3-phosphate + Sedoheptulose 7-phosphate <=> D-Xylulose 5-phosphate + D-Ribose 5-phosphate. Sedoheptulose 7-phosphate + D-Glyceraldehyde 3-phosphate <=> D-Ribose 5-phosphate + D-Xylulose 5-phosphate (R01641, EC 2.2.1.1). Catalysed by transketolase: AYC65_01220, AYC65_01225.
- D-Ribose 5-phosphate <=> 5-Phospho-alpha-D-ribose 1-diphosphate. ATP + D-Ribose 5-phosphate <=> AMP + 5-Phospho-alpha-D-ribose 1-diphosphate (R01049, EC 2.7.6.1). Catalysed by ribose-phosphate pyrophosphokinase: AYC65_18135.
- D-Ribose 5-phosphate <=> D-Ribulose 5-phosphate (R01056, EC 5.3.1.6). Catalysed by ribose 5-phosphate isomerase B: AYC65_17465.
- D-Glyceraldehyde 3-phosphate + Sedoheptulose 7-phosphate <=> D-Erythrose 4-phosphate + D-Fructose 6-phosphate. Sedoheptulose 7-phosphate + D-Glyceraldehyde 3-phosphate <=> D-Erythrose 4-phosphate + D-Fructose 6-phosphate (R08575, EC 2.2.1.2). Catalysed by transaldolase: AYC65_07255.
- D-Fructose 6-phosphate <=> D-Fructose 1,6-bisphosphate. D-Fructose 1,6-bisphosphate + H2O <=> D-Fructose 6-phosphate + Orthophosphate (R00762, EC 3.1.3.11). Catalysed by fructose-1,6-bisphosphatase I: AYC65_01625.
- 2-Oxoadipate <=> Glutaryl-CoA. 2-Oxoadipate + CoA + NAD+ <=> Glutaryl-CoA + CO2 + NADH + H+ (R01933, EC 1.2.1.-). Catalysed by dihydrolipoyl dehydrogenase: AYC65_05315, AYC65_05975; 2-oxoglutarate dehydrogenase E2 component (dihydrolipoamide succinyltransferase): AYC65_05690, AYC65_08485.
- Glutaryl-CoA <=> Crotonoyl-CoA. Glutaryl-CoA + Electron-transferring flavoprotein <=> Crotonoyl-CoA + Reduced electron-transferring flavoprotein + CO2 (R02488, EC 1.3.8.6). Catalysed by glutaryl-CoA dehydrogenase: AYC65_06765, AYC65_12705.
- Indole <=> L-Tryptophan. L-Serine + Indole <=> L-Tryptophan + H2O (R00674, EC 4.2.1.20). Catalysed by tryptophan synthase alpha chain: AYC65_07675; tryptophan synthase beta chain: AYC65_07670.
- L-Arginine <=> Agmatine. L-Arginine <=> Agmatine + CO2 (R00566, EC 4.1.1.19). Catalysed by arginine decarboxylase: AYC65_00895.
- Agmatine <=> Putrescine. Agmatine + H2O <=> Putrescine + Urea (R01157, EC 3.5.3.11). Catalysed by agmatinase: AYC65_00925.
- Agmatine <=> N-Carbamoylputrescine. Agmatine + H2O <=> N-Carbamoylputrescine + Ammonia (R01416, EC 3.5.3.12). Catalysed by agmatine deiminase: AYC65_08930, AYC65_09400.
- Prephenate <=> 3-(4-Hydroxyphenyl)pyruvate. Prephenate + NAD+ <=> 3-(4-Hydroxyphenyl)pyruvate + CO2 + NADH + H+ (R01728, EC 1.3.1.12). Catalysed by prephenate dehydrogenase: AYC65_03190.
- Isocitrate <=> Oxalosuccinate. Isocitrate + NADP+ <=> Oxalosuccinate + NADPH + H+ (R01899, EC 1.1.1.42). Catalysed by isocitrate dehydrogenase: AYC65_04700.
- Oxalosuccinate <=> 2-Oxoglutarate. Oxalosuccinate <=> 2-Oxoglutarate + CO2 (R00268, EC 1.1.1.42). Catalysed by isocitrate dehydrogenase: AYC65_04700.
- (S)-Malate <=> Oxaloacetate. (S)-Malate + Quinone <=> Oxaloacetate + Hydroquinone (R00361, EC 1.1.5.4). Catalysed by malate dehydrogenase (quinone): AYC65_11360.
- (S)-Malate <=> Fumarate. (S)-Malate <=> Fumarate + H2O (R01082, EC 4.2.1.2). Catalysed by fumarate hydratase, class I: AYC65_18355; fumarate hydratase, class II: fumC (AYC65_18340).
- D-Glucose 1-phosphate <=> alpha-D-Glucose 6-phosphate (R00959, EC 5.4.2.2). Catalysed by phosphoglucomutase: AYC65_04875.
- alpha-D-Glucose 6-phosphate <=> beta-D-Glucose 6-phosphate (R02739, EC 5.3.1.9). Catalysed by glucose-6-phosphate isomerase: pgi (AYC65_18450).
- beta-D-Glucose 6-phosphate <=> D-Glucono-1,5-lactone 6-phosphate. beta-D-Glucose 6-phosphate + NADP+ <=> D-Glucono-1,5-lactone 6-phosphate + NADPH + H+ (R02736, EC 1.1.1.363, 1.1.1.49). Catalysed by glucose-6-phosphate 1-dehydrogenase: AYC65_04105.
- D-Glucono-1,5-lactone 6-phosphate <=> 6-Phospho-D-gluconate. D-Glucono-1,5-lactone 6-phosphate + H2O <=> 6-Phospho-D-gluconate (R02035, EC 3.1.1.31). Catalysed by 6-phosphogluconolactonase: AYC65_04100; 6-phosphogluconolactonase: AYC65_04825, AYC65_12235.
- 6-Phospho-D-gluconate <=> D-Ribulose 5-phosphate. 6-Phospho-D-gluconate + NADP+ <=> D-Ribulose 5-phosphate + CO2 + NADPH + H+ (R01528, EC 1.1.1.44). Catalysed by 6-phosphogluconate dehydrogenase: AYC65_04110.
- 6-Phospho-D-gluconate <=> D-Ribulose 5-phosphate. 6-Phospho-D-gluconate + NAD+ <=> D-Ribulose 5-phosphate + CO2 + NADH + H+ (R10221, EC 1.1.1.343). Catalysed by 6-phosphogluconate dehydrogenase: AYC65_04110.
- beta-D-Glucose 6-phosphate <=> D-Glucono-1,5-lactone 6-phosphate. beta-D-Glucose 6-phosphate + NAD+ <=> D-Glucono-1,5-lactone 6-phosphate + NADH + H+ (R10907, EC 1.1.1.363). Catalysed by glucose-6-phosphate 1-dehydrogenase: AYC65_04105.
- alpha-D-Glucose 6-phosphate <=> beta-D-Fructose 6-phosphate (R02740, EC 5.3.1.9). Catalysed by glucose-6-phosphate isomerase: pgi.
- alpha-D-Glucose 6-phosphate <=> D-Fructose 6-phosphate (R13199, EC 5.3.1.9). Catalysed by glucose-6-phosphate isomerase: pgi.
- D-Glucose 1-phosphate <=> D-Glucose 6-phosphate (R08639, EC 5.4.2.2). Catalysed by phosphoglucomutase: AYC65_04875.
- D-Glucose 6-phosphate <=> D-Glucose. ATP + D-Glucose <=> ADP + D-Glucose 6-phosphate (R00299, EC 2.7.1.2). Catalysed by glucokinase: AYC65_03150; glucokinase: AYC65_19090.
- D-Glucose 6-phosphate <=> D-Fructose 6-phosphate (R00771, EC 5.3.1.9). Catalysed by glucose-6-phosphate isomerase: pgi.
- Starch <=> D-Glucose 1-phosphate. Starch + Orthophosphate <=> Amylose + D-Glucose 1-phosphate (R02111, EC 2.4.1.1). Catalysed by glycogen phosphorylase: AYC65_11300; 4-alpha-glucanotransferase: AYC65_15505.
- Starch <=> Maltose + Dextrin. Starch <=> Dextrin + Maltose (R02112, EC 3.2.1.1). Catalysed by alpha-amylase: AYC65_19905.
- Maltodextrin <=> Maltose. Maltodextrin + H2O <=> Maltose (R11262, EC 3.2.1.1). Catalysed by alpha-amylase: AYC65_19905.
- alpha,alpha-Trehalose <=> D-Glucose. alpha,alpha-Trehalose + H2O <=> 2 D-Glucose (R00010, EC 3.2.1.28). Catalysed by alpha,alpha-trehalase: AYC65_05345.
- L-Homoserine <=> O-Succinyl-L-homoserine. Succinyl-CoA + L-Homoserine <=> CoA + O-Succinyl-L-homoserine (R01777, EC 2.3.1.46). Catalysed by homoserine O-acetyltransferase/O-succinyltransferase: AYC65_19650.
- Succinate <=> Succinyl-CoA. ATP + Succinate + CoA <=> ADP + Orthophosphate + Succinyl-CoA (R00405, EC 6.2.1.5). Catalysed by succinyl-CoA synthetase alpha subunit: AYC65_03255; succinyl-CoA synthetase beta subunit: sucC (AYC65_14100).
- Succinate <=> Fumarate. Quinone + Succinate <=> Hydroquinone + Fumarate (R02164, EC 1.3.5.1). Catalysed by succinate dehydrogenase flavoprotein subunit: sdhA (AYC65_12945), sdhA (AYC65_15615); succinate dehydrogenase iron-sulfur subunit: AYC65_12940, AYC65_15610; succinate dehydrogenase cytochrome b subunit: AYC65_12955, AYC65_15620.
- L-Threonine <=> Glycine. L-Threonine <=> Glycine + Acetaldehyde (R00751, EC 4.1.2.48). Catalysed by threonine aldolase: AYC65_06060.
- L-Threonine <=> 2-Oxobutanoate. L-Threonine <=> 2-Oxobutanoate + Ammonia (R00996, EC 4.3.1.19). Catalysed by threonine dehydratase: AYC65_00175.
- Penicillin <=> Penicilloic acid. Penicillin + H2O <=> Penicilloic acid (R06363, EC 3.5.2.6). Catalysed by beta-lactamase class A: AYC65_09105, AYC65_10475.
- Fe-coproporphyrin III <=> Coproporphyrin III. Fe-coproporphyrin III + 2 H+ <=> Coproporphyrin III + Fe2+ (R11329, EC 4.99.1.9). Catalysed by protoporphyrin/coproporphyrin ferrochelatase: AYC65_15185.
- Aminofructose 6-phosphate <=> Iminoerythrose 4-phosphate. Aminofructose 6-phosphate + D-Ribose 5-phosphate <=> Iminoerythrose 4-phosphate + Sedoheptulose 7-phosphate (R06590, EC 2.2.1.1). Catalysed by transketolase: AYC65_01220, AYC65_01225.
- AMP <=> ADP. ATP + AMP <=> 2 ADP (R00127, EC 2.7.4.3). Catalysed by adenylate kinase: AYC65_10180.
- IMP <=> 1-(5'-Phosphoribosyl)-5-formamido-4-imidazolecarboxamide. IMP + H2O <=> 1-(5'-Phosphoribosyl)-5-formamido-4-imidazolecarboxamide (R01127, EC 3.5.4.10). Catalysed by phosphoribosylaminoimidazolecarboxamide formyltransferase / IMP cyclohydrolase: AYC65_08355.
- IMP <=> Xanthosine 5'-phosphate. IMP + NAD+ + H2O <=> Xanthosine 5'-phosphate + NADH + H+ (R01130, EC 1.1.1.205). Catalysed by IMP dehydrogenase: AYC65_15930.
- Xanthosine 5'-phosphate <=> Xanthine. Xanthosine 5'-phosphate + Diphosphate <=> Xanthine + 5-Phospho-alpha-D-ribose 1-diphosphate (R02142, EC 2.4.2.8). Catalysed by hypoxanthine phosphoribosyltransferase: AYC65_10185.
- Xanthosine 5'-phosphate <=> Xanthosine. Xanthosine 5'-phosphate + H2O <=> Xanthosine + Orthophosphate (R02719, EC 3.1.3.5). Catalysed by 5'-nucleotidase: AYC65_09060, AYC65_14055; 5'/3'-nucleotidase: AYC65_17380.
- Xanthosine <=> Xanthine. Xanthosine + Orthophosphate <=> Xanthine + alpha-D-Ribose 1-phosphate (R02297, EC 2.4.2.1). Catalysed by purine-nucleoside phosphorylase: AYC65_14070.
- L-Asparagine <=> L-Aspartate. L-Asparagine + H2O <=> L-Aspartate + Ammonia (R00485, EC 3.5.1.1). Catalysed by L-asparaginase: AYC65_01115; L-asparaginase / beta-aspartyl-peptidase: AYC65_03275.
- Sulfate <=> Adenylyl sulfate. ATP + Sulfate <=> Diphosphate + Adenylyl sulfate (R00529, EC 2.7.7.4). Catalysed by sulfate adenylyltransferase subunit 1: AYC65_00990; sulfate adenylyltransferase subunit 2: AYC65_00985.
- L-Asparagine <=> L-Aspartate. ATP + L-Aspartate + L-Glutamine + H2O <=> AMP + Diphosphate + L-Asparagine + L-Glutamate (R00578, EC 6.3.5.4). Catalysed by asparagine synthase (glutamine-hydrolysing): asnB (AYC65_11980).
- N-Acetylornithine <=> L-Ornithine. N-Acetylornithine + H2O <=> Acetate + L-Ornithine (R00669, EC 3.5.1.16). Catalysed by acetylornithine deacetylase: AYC65_18595.
- Ethanol <=> Acetaldehyde. Ethanol + NADP+ <=> Acetaldehyde + NADPH + H+ (R00746, EC 1.1.1.2). Catalysed by alcohol dehydrogenase (NADP+): AYC65_09675.
- Ethanol <=> Acetaldehyde. Ethanol + NAD+ <=> Acetaldehyde + NADH + H+ (R00754, EC 1.1.1.1). Catalysed by alcohol dehydrogenase, propanol-preferring: AYC65_01560.
- 5-Phosphoribosylamine <=> 5-Phospho-alpha-D-ribose 1-diphosphate. 5-Phosphoribosylamine + Diphosphate + L-Glutamate <=> L-Glutamine + 5-Phospho-alpha-D-ribose 1-diphosphate + H2O (R01072, EC 2.4.2.14). Catalysed by amidophosphoribosyltransferase: AYC65_08415.
- L-Leucine <=> 4-Methyl-2-oxopentanoate. L-Leucine + 2-Oxoglutarate <=> 4-Methyl-2-oxopentanoate + L-Glutamate (R01090, EC 2.6.1.42). Catalysed by branched-chain amino acid aminotransferase: AYC65_08075.
- Butanoyl-CoA <=> Crotonoyl-CoA. Butanoyl-CoA + NAD+ <=> Crotonoyl-CoA + NADH + H+ (R01171, EC 1.3.1.44). Catalysed by enoyl-[acyl-carrier protein] reductase / trans-2-enoyl-CoA reductase (NAD+): AYC65_02355.
- alpha-D-Glucose <=> beta-D-Glucose (R01602, EC 5.1.3.3). Catalysed by aldose 1-epimerase: AYC65_11310.
- beta-D-Glucose <=> beta-D-Glucose 6-phosphate. ATP + beta-D-Glucose <=> ADP + beta-D-Glucose 6-phosphate (R01600, EC 2.7.1.2). Catalysed by glucokinase: AYC65_03150; glucokinase: AYC65_19090.
- alpha-D-Glucose <=> alpha-D-Glucose 6-phosphate. ATP + alpha-D-Glucose <=> ADP + alpha-D-Glucose 6-phosphate (R01786, EC 2.7.1.2). Catalysed by glucokinase: AYC65_03150; glucokinase: AYC65_19090.
- (S)-3-Hydroxybutanoyl-CoA <=> Acetoacetyl-CoA. (S)-3-Hydroxybutanoyl-CoA + NAD+ <=> Acetoacetyl-CoA + NADH + H+ (R01975, EC 1.1.1.35). Catalysed by 3-hydroxyacyl-CoA dehydrogenase: AYC65_12985.
- N-Acetylornithine <=> N-Acetyl-L-glutamate 5-semialdehyde. N-Acetylornithine + 2-Oxoglutarate <=> N-Acetyl-L-glutamate 5-semialdehyde + L-Glutamate (R02283, EC 2.6.1.11). Catalysed by acetylornithine/N-succinyldiaminopimelate aminotransferase: AYC65_14940, AYC65_18580.
- Prunasin <=> Mandelonitrile. Prunasin + H2O <=> Mandelonitrile + D-Glucose (R02558, EC 3.2.1.21). Catalysed by beta-glucosidase: AYC65_00515, AYC65_01215, AYC65_03640, AYC65_11630; beta-glucosidase: AYC65_03735.
- Prunasin <=> Amygdalin. Prunasin + D-Glucose <=> Amygdalin + H2O (R02985, EC 3.2.1.21). Catalysed by beta-glucosidase: AYC65_00515, AYC65_01215, AYC65_03640, AYC65_11630; beta-glucosidase: AYC65_03735.
- (S)-3-Hydroxybutanoyl-CoA <=> Crotonoyl-CoA. (S)-3-Hydroxybutanoyl-CoA <=> Crotonoyl-CoA + H2O (R03026, EC 4.2.1.150). Catalysed by short-chain-enoyl-CoA hydratase: AYC65_02135, AYC65_18755.
- 5-Phosphoribosylamine <=> 5'-Phosphoribosylglycinamide. ATP + 5-Phosphoribosylamine + Glycine <=> ADP + Orthophosphate + 5'-Phosphoribosylglycinamide (R04144, EC 6.3.4.13). Catalysed by phosphoribosylamine---glycine ligase: AYC65_08350.
- 5'-Phosphoribosylglycinamide <=> 5'-Phosphoribosyl-N-formylglycinamide. 10-Formyltetrahydrofolate + 5'-Phosphoribosylglycinamide <=> Tetrahydrofolate + 5'-Phosphoribosyl-N-formylglycinamide (R04325, EC 2.1.2.2). Catalysed by phosphoribosylglycinamide formyltransferase 1: AYC65_00665, AYC65_08365.
- 5'-Phosphoribosyl-N-formylglycinamide <=> 2-(Formamido)-N1-(5'-phosphoribosyl)acetamidine. ATP + 5'-Phosphoribosyl-N-formylglycinamide + L-Glutamine + H2O <=> ADP + Orthophosphate + 2-(Formamido)-N1-(5'-phosphoribosyl)acetamidine + L-Glutamate (R04463, EC 6.3.5.3). Catalysed by phosphoribosylformylglycinamidine synthase: AYC65_08430.
- 2-(Formamido)-N1-(5'-phosphoribosyl)acetamidine <=> Aminoimidazole ribotide. ATP + 2-(Formamido)-N1-(5'-phosphoribosyl)acetamidine <=> ADP + Orthophosphate + Aminoimidazole ribotide (R04208, EC 6.3.3.1). Catalysed by phosphoribosylformylglycinamidine cyclo-ligase: AYC65_08370.
- Aminoimidazole ribotide <=> 5-Carboxyamino-1-(5-phospho-D-ribosyl)imidazole. ATP + Aminoimidazole ribotide + HCO3- <=> ADP + Orthophosphate + 5-Carboxyamino-1-(5-phospho-D-ribosyl)imidazole (R07404, EC 6.3.4.18). Catalysed by 5-(carboxyamino)imidazole ribonucleotide synthase: AYC65_01500.
- 5-Carboxyamino-1-(5-phospho-D-ribosyl)imidazole <=> 1-(5-Phospho-D-ribosyl)-5-amino-4-imidazolecarboxylate (R07405, EC 5.4.99.18). Catalysed by 5-(carboxyamino)imidazole ribonucleotide mutase: AYC65_01520.
- 1-(5-Phospho-D-ribosyl)-5-amino-4-imidazolecarboxylate <=> 1-(5'-Phosphoribosyl)-5-amino-4-(N-succinocarboxamide)-imidazole. ATP + 1-(5-Phospho-D-ribosyl)-5-amino-4-imidazolecarboxylate + L-Aspartate <=> ADP + Orthophosphate + 1-(5'-Phosphoribosyl)-5-amino-4-(N-succinocarboxamide)-imidazole (R04591, EC 6.3.2.6). Catalysed by phosphoribosylaminoimidazole-succinocarboxamide synthase: AYC65_08420.
- 1-(5'-Phosphoribosyl)-5-amino-4-(N-succinocarboxamide)-imidazole <=> 1-(5'-Phosphoribosyl)-5-amino-4-imidazolecarboxamide. 1-(5'-Phosphoribosyl)-5-amino-4-(N-succinocarboxamide)-imidazole <=> Fumarate + 1-(5'-Phosphoribosyl)-5-amino-4-imidazolecarboxamide (R04559, EC 4.3.2.2). Catalysed by adenylosuccinate lyase: AYC65_08435.
- 1-(5'-Phosphoribosyl)-5-amino-4-imidazolecarboxamide <=> 1-(5'-Phosphoribosyl)-5-formamido-4-imidazolecarboxamide. 10-Formyltetrahydrofolate + 1-(5'-Phosphoribosyl)-5-amino-4-imidazolecarboxamide <=> Tetrahydrofolate + 1-(5'-Phosphoribosyl)-5-formamido-4-imidazolecarboxamide (R04560, EC 2.1.2.3). Catalysed by phosphoribosylaminoimidazolecarboxamide formyltransferase / IMP cyclohydrolase: AYC65_08355.
- (2S,3S)-3-Hydroxy-2-methylbutanoyl-CoA <=> 2-Methylacetoacetyl-CoA. (2S,3S)-3-Hydroxy-2-methylbutanoyl-CoA + NAD+ <=> 2-Methylacetoacetyl-CoA + NADH + H+ (R04203, EC 1.1.1.35). Catalysed by 3-hydroxyacyl-CoA dehydrogenase: AYC65_12985.
- 2-Octaprenyl-6-methoxy-1,4-benzoquinone <=> 2-Octaprenyl-3-methyl-6-methoxy-1,4-benzoquinone. 2-Octaprenyl-6-methoxy-1,4-benzoquinone + S-Adenosyl-L-methionine <=> 2-Octaprenyl-3-methyl-6-methoxy-1,4-benzoquinone + S-Adenosyl-L-homocysteine (R04990). Catalysed by demethylmenaquinone methyltransferase / 2-methoxy-6-polyprenyl-1,4-benzoquinol methylase: AYC65_10385.
- D-Fructose <=> D-Fructose 6-phosphate. ATP + D-Fructose <=> ADP + D-Fructose 6-phosphate (R00760, EC 2.7.1.4). Catalysed by fructokinase: AYC65_16260.
- (S)-3-Methyl-2-oxopentanoic acid + Enzyme N6-(lipoyl)lysine <=> [Dihydrolipoyllysine-residue (2-methylpropanoyl)transferase] S-(2-methylbutanoyl)dihydrolipoyllysine + CO2 (R04225, EC 1.2.4.4). Catalysed by 2-oxoisovalerate dehydrogenase E1 component: AYC65_03900.
- Enzyme N6-(dihydrolipoyl)lysine + NAD+ <=> Enzyme N6-(lipoyl)lysine + NADH + H+ (R07618, EC 1.8.1.4). Catalysed by dihydrolipoyl dehydrogenase: AYC65_05315, AYC65_05975.

Modules complete in this genome:
- Valine/isoleucine biosynthesis, pyruvate => valine / 2-oxobutanoate => isoleucine (M00019)
- Cysteine biosynthesis, serine => cysteine (M00021)
- Tryptophan biosynthesis, chorismate => tryptophan (M00023)
- C10-C20 isoprenoid biosynthesis, bacteria (M00364)
- Histidine biosynthesis, PRPP => histidine (M00026)
- Glyoxylate cycle (M00012)
- Pantothenate biosynthesis, valine/L-aspartate => pantothenate (M00119)
- Threonine biosynthesis, aspartate => homoserine => threonine (M00018)
- Leucine biosynthesis, 2-oxoisovalerate => 2-oxoisocaproate (M00432)
- dTDP-L-Rha biosynthesis, Glc-1P => dTDP-L-Rha (M00793)
